Path2Models BMID000000140977: Valine, leucine and isoleucine biosynthesis
Organism: Mycobacterium avium (strain 104)
24 reactions and 29 genes.
The model assigns no subsystems; reactions are grouped by the KEGG pathway of their KEGG reaction, so a group may be only a fragment of its pathway. Arrows are two-way because the pipeline did not curate directions.

- H2O + citraconate(2-) ⇌ D-erythro-3-methylmalate(2-) in the intracellular. R03898 (EC 4.2.1.35), encoded by MAV_1739 or MAV_1740 or MAV_3837 or MAV_3838.
- NADH(2-) + CO(2) + 2-oxobutanoate ⇌ D-erythro-3-methylmalate(2-) + NAD(+) in the intracellular. (2R,3S)-3-methylmalate:NAD+ oxidoreductase (EC 1.1.1.85, 1.1.1.n5), encoded by MAV_3845.
- H(+) + NADH(2-) + (2S)-2-isopropyl-3-oxosuccinate(2-) ⇌ NAD(+) + (2R,3S)-3-isopropylmalate(2-) in the intracellular. 3-Isopropylmalate:NAD+ oxidoreductase (EC 1.1.1.85), encoded by MAV_3845 or MetaCyc_GH3Y_3846_MONOMER.
- (2R,3S)-3-isopropylmalate(2-) ⇌ 2-isopropylmaleate(2-) + H2O in the intracellular. 3-Isopropylmalate hydro-lyase (EC 4.2.1.33), encoded by MAV_1739 or MAV_1740 or MAV_3837 or MAV_3838 or MetaCyc_GH3Y_1739_MONOMER or MetaCyc_GH3Y_1740_MONOMER or MetaCyc_GH3Y_3837_MONOMER or MetaCyc_GH3Y_3838_MONOMER.
- (2S)-2-isopropylmalate(2-) ⇌ 2-isopropylmaleate(2-) + H2O in the intracellular. 2-Isopropylmalate hydro-lyase (EC 4.2.1.33), encoded by MAV_1739 or MAV_1740 or MAV_3837 or MAV_3838 or MetaCyc_GH3Y_1739_MONOMER or MetaCyc_GH3Y_1740_MONOMER or MetaCyc_GH3Y_3837_MONOMER or MetaCyc_GH3Y_3838_MONOMER.
- H(+) + NADH(2-) + NH4(+) + 4-methyl-2-oxopentanoate ⇌ L-leucine zwitterion + H2O + NAD(+) in the intracellular. L-leucine:NAD+ oxidoreductase (deaminating) (EC 1.4.1.9), encoded by MAV_2281.
- 4-methyl-2-oxopentanoate + L-glutamate ⇌ L-leucine zwitterion + 2-oxoglutarate in the intracellular. L-Leucine:2-oxoglutarate aminotransferase (EC 2.6.1.42, 2.6.1.6, 2.6.1.67), encoded by MAV_2281 or MetaCyc_GH3Y_2281_MONOMER.
- 3-methyl-2-oxobutanoate + L-glutamate ⇌ L-valine zwitterion + 2-oxoglutarate in the intracellular. L-Valine:2-oxoglutarate aminotransferase (EC 2.6.1.42, 2.6.1.6), encoded by MAV_2281 or MAV_4818 or MetaCyc_GH3Y_2281_MONOMER.
- 2-oxoglutarate + L-isoleucine zwitterion ⇌ (S)-3-methyl-2-oxovalerate + L-glutamate in the intracellular. L-Isoleucine:2-oxoglutarate aminotransferase (EC 2.6.1.42, 2.6.1.67), encoded by MAV_2281 or MetaCyc_GH3Y_2281_MONOMER.
- H2O + (S)-3-methyl-2-oxovalerate ⇌ (2R,3R)-2,3-dihydroxy-3-methylpentanoate in the intracellular. (R)-2,3-Dihydroxy-3-methylpentanoate hydro-lyase (EC 4.2.1.9), encoded by MAV_4989 or MetaCyc_GH3Y_4989_MONOMER.
- H(+) + (R)-3-hydroxy-3-methyl-2-oxopentanoate + NADPH ⇌ (2R,3R)-2,3-dihydroxy-3-methylpentanoate + NADP(+) in the intracellular. (R)-2,3-Dihydroxy-3-methylpentanoate:NADP+ oxidoreductase (isomerizing) (EC 1.1.1.86), encoded by MAV_3850.
- H(+) + 3-hydroxy-3-methyl-2-oxobutanoate + NADPH ⇌ NADP(+) + 2,3-dihydroxy-3-methylbutanoate in the intracellular. (R)-2,3-Dihydroxy-3-methylbutanoate:NADP+ oxidoreductase (isomerizing) (EC 1.1.1.86), encoded by MAV_3850.
- 2,3-dihydroxy-3-methylbutanoate ⇌ H2O + 3-methyl-2-oxobutanoate in the intracellular. 2,3-Dihydroxy-3-methylbutanoate hydro-lyase (EC 4.2.1.9), encoded by MAV_4989 or MetaCyc_GH3Y_4989_MONOMER.
- H2O + acetyl-CoA(4-) + 3-methyl-2-oxobutanoate ⇌ H(+) + CoA + (2S)-2-isopropylmalate(2-) in the intracellular. acetyl-CoA:3-methyl-2-oxobutanoate C-acetyltransferase (thioester-hydrolysing, carboxymethyl-forming) (EC 2.3.3.13, 4.1.3.12), encoded by MAV_0392 or MetaCyc_GH3Y_392_MONOMER.
- 3-methyl-2-oxobutanoate + L-alanine zwitterion ⇌ L-valine zwitterion + pyruvate in the intracellular. L-Valine:pyruvate aminotransferase (EC 2.6.1.66), encoded by MAV_4818 or MAV_2281.
- H(+) + 2-oxobutanoate + pyruvate ⇌ (S)-2-hydroxy-2-ethyl-3-oxobutanoate + CO(2) in the intracellular. pyruvate:2-oxobutanoate acetaldehydetransferase (decarboxylating) (EC 2.2.1.6, 4.1.3.18), encoded by MAV_2895 or MAV_3851 or MAV_4424 or MAV_4935 or MetaCyc_GH3Y_2365_MONOMER or MetaCyc_GH3Y_4424_MONOMER or MetaCyc_GH3Y_4935_MONOMER or MetaCyc_GH3Y_3788_MONOMER or MetaCyc_GH3Y_3851_MONOMER.
- (S)-2-hydroxy-2-ethyl-3-oxobutanoate ⇌ (R)-3-hydroxy-3-methyl-2-oxopentanoate in the intracellular. (S)-2-Aceto-2-hydroxybutanoate:NADP+ oxidoreductase (isomerizing) (EC 1.1.1.86, 5.4.99.3), encoded by MAV_3850.
- H(+) + 2 pyruvate ⇌ CO(2) + 2-acetyllactate in the intracellular. pyruvate:pyruvate acetaldehydetransferase (decarboxylating) (EC 2.2.1.6, 4.1.3.18), encoded by MAV_2895 or MAV_3851 or MAV_4424 or MAV_4935 or MetaCyc_GH3Y_2365_MONOMER or MetaCyc_GH3Y_4424_MONOMER or MetaCyc_GH3Y_4935_MONOMER or MetaCyc_GH3Y_3788_MONOMER or MetaCyc_GH3Y_3851_MONOMER.
- 3-hydroxy-3-methyl-2-oxobutanoate ⇌ 2-acetyllactate in the intracellular. 2-Acetolactate methylmutase (EC 1.1.1.86, 5.4.99.3), encoded by MAV_3850.
- H(+) + (2S)-2-isopropyl-3-oxosuccinate(2-) ⇌ CO(2) + 4-methyl-2-oxopentanoate in the intracellular. R01652 (EC 1.1.1.85), encoded by MAV_3845.
- H(+) + NADH(2-) + NH4(+) + 3-methyl-2-oxobutanoate ⇌ L-valine zwitterion + H2O + NAD(+) in the intracellular. L-Valine:NAD+ oxidoreductase(deaminating) (EC 1.4.1.23, 1.4.1.9), encoded by MAV_2281 or MAV_4818.
- H2O + L-isoleucine zwitterion + NAD(+) ⇌ H(+) + NADH(2-) + NH4(+) + (S)-3-methyl-2-oxovalerate in the intracellular. L-Isoleucine:NAD+ oxidoreductase(deaminating) (EC 1.4.1.9), encoded by MAV_2281.
- NH4(+) + 2-oxobutanoate ⇌ L-threonine zwitterion in the intracellular. L-threonine ammonia-lyase (2-oxobutanoate-forming) (EC 4.3.1.19), encoded by MAV_3217 or MetaCyc_GH3Y_3217_MONOMER.
- H2O + citraconate(2-) ⇌ D-citramalate(2-) in the intracellular. (R)-2-Methylmalate hydro-lyase (EC 4.2.1.35), encoded by MAV_1739 or MAV_1740 or MAV_3837 or MAV_3838.

Genes: MAV_3217, MetaCyc_GH3Y_3217_MONOMER, MAV_2281, MAV_4818, MetaCyc_GH3Y_2281_MONOMER, MAV_1739, MAV_1740, MAV_3837, MAV_3838, MAV_3845, MAV_3850, MetaCyc_GH3Y_1739_MONOMER, MetaCyc_GH3Y_1740_MONOMER, MetaCyc_GH3Y_3837_MONOMER, MetaCyc_GH3Y_3838_MONOMER, MetaCyc_GH3Y_3846_MONOMER, MAV_0392, MetaCyc_GH3Y_392_MONOMER, MAV_4989, MetaCyc_GH3Y_4989_MONOMER, MAV_2895, MAV_3851, MAV_4424, MAV_4935, MetaCyc_GH3Y_2365_MONOMER, MetaCyc_GH3Y_4424_MONOMER, MetaCyc_GH3Y_4935_MONOMER, MetaCyc_GH3Y_3788_MONOMER, MetaCyc_GH3Y_3851_MONOMER